One subsystem of Clostridioides_4 (cgj-tang/MAMBO_MCMC_run), a genome-scale metabolic model of Clostridioides difficile BI1: 8 reactions and 8 genes.
The model file names no subsystems; reactions are grouped by the subsystem or pathway that their identifiers have in BiGG, VMH, KEGG or MetaCyc, so a group may be only a fragment of its pathway.

1. sn-Glycero-3-phosphocholine glycerophosphohydrolase, EC 3.1.4.2, 3.1.4.46
   H2O + Glycerophosphocholine => H+ + Glycerol-3-phosphate + Choline  (cytosol_0)
   Genes: (fig|699034.5.peg.1339) or (fig|699034.5.peg.1696)

2. sn-Glycerol-3-phosphate:NADP+ 2-oxidoreductase, EC 1.1.1.94
   NADP + Glycerol-3-phosphate <=> NADPH + H+ + Glycerone-phosphate  (cytosol_0)
   Genes: (fig|699034.5.peg.2636) or (fig|699034.5.peg.2636)

3. sn-Glycerol-3-phosphate:NAD+ 2-oxidoreductase, EC 1.1.1.8, 1.1.1.94
   NAD + Glycerol-3-phosphate <=> NADH + H+ + Glycerone-phosphate  (cytosol_0)
   Genes: (fig|699034.5.peg.2636) or (fig|699034.5.peg.2636)

4. Acyl-CoA:glycerone-phosphate O-acyltransferase, EC 2.3.1.42
   Glycerone-phosphate + Acyl-CoA <=> CoA + Acylglycerone phosphate  (cytosol_0)
   Genes: fig|699034.5.peg.1864

5. sn-Glycero-3-phosphoethanolamine glycerophosphohydrolase, EC 3.1.4.2, 3.1.4.46
   H2O + Glycerophosphoethanolamine <=> H+ + Glycerol-3-phosphate + Aminoethanol  (cytosol_0)
   Genes: (fig|699034.5.peg.1339) or (fig|699034.5.peg.1696)

6. CTP:sn-glycerol-3-phosphate cytidylyltransferase, EC 2.7.7.39
   CTP + Glycerol-3-phosphate => PPi + CDPglycerol  (cytosol_0)
   Genes: unknown gene

7. ethanolamine ammonia lyase acetaldehyde forming, EC 4.3.1.7
   Aminoethanol => NH3 + Acetaldehyde  (cytosol_0)
   Genes: (fig|699034.5.peg.1906) or (fig|699034.5.peg.1907) or (fig|699034.5.peg.1266)

8. CTP:ethanolamine-phosphate cytidylyltransferase, EC 2.7.7.14
   CTP + Phosphoethanolamine <=> PPi + CDPethanolamine  (cytosol_0)
   Genes: fig|699034.5.peg.2528

Subsystem: Glycerophospholipid metabolism